Fischerella-sp-NIES-3754 (paromita98/RECONSTRUCTION-OF-GENOME-SCALE-METABOLIC-MODEL): L-proline biosynthesis III
Organism: an organism or community that the file does not name
8 reactions.

reaction | equation | compartment | EC | gene rule | PMID
L-Ornithine:2-oxo-acid aminotransferase | 2-Oxoglutarate + Ornithine ⇌ L-Glutamate + L-Glutamate5-semialdehyde | cytosol | 2.6.1.13 | - | -
L-glutamate 5-semialdehyde dehydratase (spontaneous) | L-Glutamate5-semialdehyde → H2O + H+ + 1-Pyrroline-5-carboxylate | cytosol | - | - | -
L-Proline:NAD+ 5-oxidoreductase | 2 H+ + NADH + 1-Pyrroline-5-carboxylate → NAD + L-Proline | cytosol | 1.5.1.2 | - | -
proline oxidase | L-Proline + Ubiquinone-8 → H+ + 1-Pyrroline-5-carboxylate + Ubiquinol-8 | cytosol | 1.5.1.2 | - | -
L-Proline:NADP+ 5-oxidoreductase | 2 H+ + NADPH + 1-Pyrroline-5-carboxylate → NADP + L-Proline | cytosol | 1.5.1.2 | - | -
L-ornithine:2-oxoglutarate aminotransferase | 2-Oxoglutarate + Ornithine → H2O + H+ + L-Glutamate + 3,4-Dihydro-2H-Pyrrole-2-carboxylate | cytosol | 2.6.1.13 | - | -
trans-4-Hydroxy-L-proline:NAD+ 5-oxidoreductase | NAD + trans-4-Hydroxy-L-proline → 2 H+ + NADH + 3-Hydroxy-L-1-pyrroline-5-carboxylate | cytosol | 1.5.1.2 | - | -
trans-4-Hydroxy-L-proline:NADP+ 5-oxidoreductase | NADP + trans-4-Hydroxy-L-proline → 2 H+ + NADPH + 3-Hydroxy-L-1-pyrroline-5-carboxylate | cytosol | 1.5.1.2 | - | -